One subsystem of Path2Models BMID000000142531, a genome-scale metabolic model of Alteromonas macleodii (strain English Channel 673): 4 reactions and 7 genes.
The model assigns no subsystems; reactions are grouped by the KEGG pathway of their KEGG reaction, so a group may be only a fragment of its pathway. Arrows are two-way because the pipeline did not curate directions.

- 15(S)-HPETE(1-) + 2 glutathione <=> glutathione disulfide(2-) + H2O + 15(S)-HETE(1-) in the intracellular. Glutathione: 15-HPETE oxidoreductase (EC 1.11.1.9), encoded by AMEC673_09565 or AMEC673_10800.
- 2 glutathione + 5(S)-HPTE <=> glutathione disulfide(2-) + H2O + 5-hydroxy-6E,8Z,11Z,14Z-icosatetraenoate in the intracellular. Glutathione: 5-HPETE oxidoreductase (EC 1.11.1.9), encoded by AMEC673_09565 or AMEC673_10800.
- arachidonate + 1-acylglycerophosphocholine <=> a 1,2-diacyl-sn-glycero-3-phosphocholine + H2O in the intracellular. Phosphatidylcholine 2-acylhydrolase (EC 3.1.1.4), encoded by AMEC673_13075.
- H(+) + an L-amino acid + leukotriene C4 <=> 5-L-glutamyl amino acid + leukotriene D4 in the intracellular. (5-Glutamyl)-peptide:amino-acid 5-glutamyltransferase (EC 2.3.2.2), encoded by AMEC673_01635 or AMEC673_02220 or AMEC673_07310 or AMEC673_10780.

Genes: AMEC673_09565, AMEC673_10800, AMEC673_13075, AMEC673_01635, AMEC673_02220, AMEC673_07310, AMEC673_10780

Subsystem: Arachidonic acid metabolism